Sulfur metabolism in Desulfovibrio piger ATCC 29098
Subsystem of AGORA 1.03 Desulfovibrio piger ATCC 29098, a genome-scale metabolic model of Desulfovibrio piger ATCC 29098. It holds 8 reactions and 30 genes.

1. Adenosine phosphosulfate reductase (Menaquinol)
   Menaquinol 8 + Phosphoadenosine phosphosulfate → 2 H+ + Menaquinone 8 + adenosine 3,5-bismonophosphate(4-) + Sulfite  (cytosol)
   Genes: ((DESPIG_02773 and DESPIG_02774) or (DESPIG_02291 and DESPIG_02292)) and (DESPIG_02771 and DESPIG_02770 and DESPIG_02769)

2. AMP,sulfite:(FAD) oxidoreductase
   AMP + FAD + 2 H+ + Sulfite ⇌ 5-adenylyl sulfate(2-) + FADH2  (cytosol)
   Genes: (411464.8.peg.1723 and 411464.8.peg.1724) or (411464.8.peg.2207 and 411464.8.peg.2208)

3. Sulfite reductase
   5 H+ + 3 NADH + Sulfite → 3 H2O + Hydrogen sulfide + 3 NAD+  (cytosol)

4. Electron-bifurcating enzyme nfnAB, irreversible
   Reduced ferredoxin + NADH + 2 NADP+ → Oxidized ferredoxin + H+ + NAD+ + 2 NADPH  (cytosol)

5. Thiosulfate reductase (2-demethylmenaquinone)
   2-Demethylmenaquinol 8 [cytosol] + thiosulfate(2-) [extracellular space] → 2-Demethylmenaquinone 8 [cytosol] + Hydrogen sulfide [extracellular space] + Sulfite [extracellular space]

6. Anaerobic dissimilatory sulfite reductase (Menaquinol)
   2 H+ [extracellular space] + 3 Menaquinol 8 [cytosol] + Sulfite [extracellular space] → 3 H2O [extracellular space] + Hydrogen sulfide [extracellular space] + 3 Menaquinone 8 [cytosol]
   Genes: ((DESPIG_01911 and DESPIG_01910 and DESPIG_01909 and DESPIG_01908) or (DESPIG_01918 and DESPIG_01917 and DESPIG_01916 and DESPIG_01915)) and ((DESPIG_02237 and DESPIG_02236 and DESPIG_02235 and DESPIG_02234 and DESPIG_02233) or (ESPIG_00086 and DESPIG_00088))

7. Thiosulfate reductase (Menaquinol)
   Menaquinol 8 [cytosol] + thiosulfate(2-) [extracellular space] → Hydrogen sulfide [extracellular space] + Menaquinone 8 [cytosol] + Sulfite [extracellular space]
   Genes: DESPIG_00534 and DESPIG_00535

8. Thioredoxin Reductase (NADPH), EC 1.6.4.5, 1.8.1.9
   H+ + NADPH + Oxidized thioredoxin → NADP+ + Reduced thioredoxin  (cytosol)
   Genes: 411464.8.peg.1956 or 411464.8.peg.815

Genes: 411464.8.peg.1723, 411464.8.peg.1724, 411464.8.peg.2207, 411464.8.peg.2208, DESPIG_02773, DESPIG_02774, DESPIG_02291, DESPIG_02292, DESPIG_02771, DESPIG_02770, DESPIG_02769, DESPIG_01911, DESPIG_01910, DESPIG_01909, DESPIG_01908, DESPIG_01918, DESPIG_01917, DESPIG_01916, DESPIG_01915, DESPIG_02237, DESPIG_02236, DESPIG_02235, DESPIG_02234, DESPIG_02233, ESPIG_00086, DESPIG_00088, DESPIG_00534, DESPIG_00535, 411464.8.peg.1956, 411464.8.peg.815